# Biosynthesis of cofactors - Pseudooceanicola spongiae (part 1 of 2)
KEGG pathway pshq01240
Organism: Pseudooceanicola spongiae (Prokaryotes > Bacteria > Alphaproteobacteria > Pseudooceanicola)
Derived from the reference map by orthology, which does not show that the pathway is active here.
Class: Pathway map

[Cobalamin biosynthesis, cobyrinate a,c-diamide => cobalamin (module M00122, complete in this genome)]
1. Cob(II)yrinate a,c diamide => Adenosyl cobyrinate a,c diamide. 2 ATP + 2 Cob(II)yrinate a,c diamide + [Reduced NADPH---hemoprotein reductase] <=> 2 Triphosphate + 2 Adenosyl cobyrinate a,c diamide + [Oxidized NADPH---hemoprotein reductase] (R12184, EC 2.5.1.17). Catalysed by cob(I)alamin adenosyltransferase: F3W81_19495; cob(I)alamin adenosyltransferase: cobO (F3W81_12820).
2. Adenosyl cobyrinate a,c diamide => Adenosyl cobyrinate hexaamide. Adenosyl cobyrinate a,c diamide + 4 L-Glutamine + 4 ATP + 4 H2O <=> Adenosyl cobyrinate hexaamide + 4 L-Glutamate + 4 Orthophosphate + 4 ADP (R05225, EC 6.3.5.10). Catalysed by adenosylcobyric acid synthase: F3W81_09840.
3. Adenosyl cobyrinate hexaamide => Adenosyl cobinamide. ATP + Adenosyl cobyrinate hexaamide + (R)-1-Aminopropan-2-ol <=> ADP + Orthophosphate + Adenosyl cobinamide (R07302, EC 6.3.1.10). Catalysed by cobalamin biosynthesis protein CobC: F3W81_12775; adenosylcobinamide-phosphate synthase: F3W81_12780.
4. Adenosyl cobinamide => Adenosyl cobinamide phosphate. Adenosyl cobinamide + ATP <=> Adenosyl cobinamide phosphate + ADP (R05221, EC 2.7.1.156). Catalysed by adenosylcobinamide kinase / adenosylcobinamide-phosphate guanylyltransferase: cobU (F3W81_10630). Alternatively: Adenosyl cobinamide + GTP <=> Adenosyl cobinamide phosphate + GDP (R06558, EC 2.7.1.156). Catalysed by adenosylcobinamide kinase / adenosylcobinamide-phosphate guanylyltransferase: cobU.
Alternative to steps 3-4: Adenosyl cobyrinate hexaamide => Adenosyl cobinamide phosphate. Adenosyl cobyrinate hexaamide + D-1-Aminopropan-2-ol O-phosphate + ATP <=> Adenosyl cobinamide phosphate + ADP + Orthophosphate (R06529, EC 6.3.1.10). Catalysed by cobalamin biosynthesis protein CobC: F3W81_12775; adenosylcobinamide-phosphate synthase: F3W81_12780.
5. Adenosyl cobinamide phosphate => Adenosine-GDP-cobinamide. Adenosyl cobinamide phosphate + GTP <=> Adenosine-GDP-cobinamide + Diphosphate (R05222, EC 2.7.7.62). Catalysed by adenosylcobinamide kinase / adenosylcobinamide-phosphate guanylyltransferase: cobU.
6. New starting compound: Dimethylbenzimidazole => N1-(5-Phospho-alpha-D-ribosyl)-5,6-dimethylbenzimidazole. Nicotinate D-ribonucleotide + Dimethylbenzimidazole <=> Nicotinate + N1-(5-Phospho-alpha-D-ribosyl)-5,6-dimethylbenzimidazole + H+ (R04148, EC 2.4.2.21). Catalysed by nicotinate-nucleotide--dimethylbenzimidazole phosphoribosyltransferase: cobT (F3W81_01415).
7. N1-(5-Phospho-alpha-D-ribosyl)-5,6-dimethylbenzimidazole => alpha-Ribazole. N1-(5-Phospho-alpha-D-ribosyl)-5,6-dimethylbenzimidazole + H2O <=> alpha-Ribazole + Orthophosphate (R04594, EC 3.1.3.73). Catalysed by alpha-ribazole phosphatase: F3W81_10635.
8. Adenosine-GDP-cobinamide + alpha-Ribazole => Cobamide coenzyme. Cobamide coenzyme + GMP <=> Adenosine-GDP-cobinamide + alpha-Ribazole (R05223, EC 2.7.8.26). Catalysed by adenosylcobinamide-GDP ribazoletransferase: cobS (F3W81_01410).

[Pyrimidine ribonucleotide biosynthesis, UMP => UDP/UTP,CDP/CTP (module M00052, complete in this genome)]
1. UMP <=> UDP. ATP + UMP <=> ADP + UDP (R00158, EC 2.7.4.22). Catalysed by uridylate kinase: F3W81_05250.
2. UDP <=> UTP. ATP + UDP <=> ADP + UTP (R00156, EC 2.7.4.6). Catalysed by nucleoside-diphosphate kinase: F3W81_03505.
3. UTP => CTP. ATP + UTP + Ammonia <=> ADP + Orthophosphate + CTP (R00571, EC 6.3.4.2). Catalysed by CTP synthase: F3W81_08630. Alternatively: ATP + UTP + L-Glutamine + H2O <=> ADP + Orthophosphate + CTP + L-Glutamate (R00573, EC 6.3.4.2). Catalysed by CTP synthase: F3W81_08630.
4. CTP <=> CDP. ATP + CDP <=> ADP + CTP (R00570, EC 2.7.4.6). Catalysed by nucleoside-diphosphate kinase: F3W81_03505.

[Coenzyme A biosynthesis, pantothenate => CoA (module M00120, complete in this genome)]
1. Pantothenate => D-4'-Phosphopantothenate. ATP + Pantothenate <=> ADP + D-4'-Phosphopantothenate (R03018, EC 2.7.1.33). Catalysed by type III pantothenate kinase: F3W81_07220.
2. D-4'-Phosphopantothenate => (R)-4'-Phosphopantothenoyl-L-cysteine. CTP + D-4'-Phosphopantothenate + L-Cysteine <=> CMP + Diphosphate + (R)-4'-Phosphopantothenoyl-L-cysteine (R04231, EC 6.3.2.5). Catalysed by phosphopantothenoylcysteine decarboxylase / phosphopantothenate---cysteine ligase: coaBC (F3W81_10620).
3. (R)-4'-Phosphopantothenoyl-L-cysteine => Pantetheine 4'-phosphate. (R)-4'-Phosphopantothenoyl-L-cysteine <=> Pantetheine 4'-phosphate + CO2 (R03269, EC 4.1.1.36). Catalysed by phosphopantothenoylcysteine decarboxylase / phosphopantothenate---cysteine ligase: coaBC.
4. Pantetheine 4'-phosphate => Dephospho-CoA. ATP + Pantetheine 4'-phosphate <=> Diphosphate + Dephospho-CoA (R03035, EC 2.7.7.3). Catalysed by pantetheine-phosphate adenylyltransferase: coaD (F3W81_02760).
5. Dephospho-CoA => CoA. ATP + Dephospho-CoA <=> ADP + CoA (R00130, EC 2.7.1.24). Catalysed by dephospho-CoA kinase: coaE (F3W81_15095).

[Molybdenum cofactor biosynthesis, GTP => molybdenum cofactor (module M00880, complete in this genome)]
1. GTP => (8S)-3',8-Cyclo-7,8-dihydroguanosine 5'-triphosphate. GTP + S-Adenosyl-L-methionine + Reduced acceptor <=> (8S)-3',8-Cyclo-7,8-dihydroguanosine 5'-triphosphate + 5'-Deoxyadenosine + L-Methionine + Acceptor (R09394, EC 4.1.99.22). Catalysed by GTP 3',8-cyclase: moaA (F3W81_07425).
2. (8S)-3',8-Cyclo-7,8-dihydroguanosine 5'-triphosphate => Precursor Z. (8S)-3',8-Cyclo-7,8-dihydroguanosine 5'-triphosphate + H2O <=> Precursor Z + Diphosphate (R11372, EC 4.6.1.17). Catalysed by cyclic pyranopterin monophosphate synthase: moaC (F3W81_02915).
3. Precursor Z => Molybdopterin. Precursor Z + 2 Thiocarboxy-[sulfur-carrier protein] <=> Molybdopterin + 2 Sulfur-carrier protein (R09395, EC 2.8.1.12). Catalysed by molybdopterin synthase catalytic subunit: F3W81_19945.
4. Molybdopterin => Adenylated molybdopterin. ATP + Molybdopterin <=> Diphosphate + Adenylated molybdopterin (R09726, EC 2.7.7.75). Catalysed by molybdopterin adenylyltransferase: moaB (F3W81_20015).
5. Adenylated molybdopterin => Molybdoenzyme molybdenum cofactor. Adenylated molybdopterin + Molybdate <=> Molybdoenzyme molybdenum cofactor + AMP + H2O (R09735, EC 2.10.1.1). Catalysed by molybdopterin molybdotransferase: F3W81_02910.

[Adenine ribonucleotide biosynthesis, IMP => ADP,ATP (module M00049, complete in this genome)]
1. IMP => N6-(1,2-Dicarboxyethyl)-AMP. GTP + IMP + L-Aspartate <=> GDP + Orthophosphate + N6-(1,2-Dicarboxyethyl)-AMP (R01135, EC 6.3.4.4). Catalysed by adenylosuccinate synthase: F3W81_08620.
2. N6-(1,2-Dicarboxyethyl)-AMP => AMP. N6-(1,2-Dicarboxyethyl)-AMP <=> Fumarate + AMP (R01083, EC 4.3.2.2). Catalysed by adenylosuccinate lyase: F3W81_02145.
3. AMP => ADP. ATP + AMP <=> 2 ADP (R00127, EC 2.7.4.3). Catalysed by adenylate kinase: F3W81_19745.
4. ADP => ATP. ATP + NDP <=> ADP + Nucleoside triphosphate (R00331, EC 2.7.4.6). Catalysed by nucleoside-diphosphate kinase: F3W81_03505.

[C1-unit interconversion, prokaryotes (module M00140, complete in this genome)]
1. Tetrahydrofolate => 5,10-Methylenetetrahydrofolate. 5,10-Methylenetetrahydrofolate + Glycine + H2O <=> Tetrahydrofolate + L-Serine (R00945, EC 2.1.2.1). Catalysed by glycine hydroxymethyltransferase: F3W81_00720.
2. 5,10-Methylenetetrahydrofolate <=> 5,10-Methenyltetrahydrofolate. 5,10-Methylenetetrahydrofolate + NADP+ <=> 5,10-Methenyltetrahydrofolate + NADPH (R01220, EC 1.5.1.5). Catalysed by methylenetetrahydrofolate dehydrogenase (NADP+) / methenyltetrahydrofolate cyclohydrolase: folD (F3W81_14605), F3W81_17645, F3W81_17695.
3. 5,10-Methenyltetrahydrofolate <=> 10-Formyltetrahydrofolate. 5,10-Methenyltetrahydrofolate + H2O <=> 10-Formyltetrahydrofolate + H+ (R01655, EC 3.5.4.9). Catalysed by methylenetetrahydrofolate dehydrogenase (NADP+) / methenyltetrahydrofolate cyclohydrolase: folD, F3W81_17645, F3W81_17695.
4. 10-Formyltetrahydrofolate => Tetrahydrofolate. Tetrahydrofolate + Formate + ATP <=> ADP + Orthophosphate + 10-Formyltetrahydrofolate (R00943, EC 6.3.4.3). Catalysed by formate--tetrahydrofolate ligase: F3W81_10325.

[Lipoic acid biosynthesis, plants and bacteria, octanoyl-ACP => dihydrolipoyl-E2/H (module M00881, complete in this genome)]
1. Octanoyl-[acp] => [Lipoyl-carrier protein E2]-N6-octanoyl-L-lysine. Octanoyl-[acp] + Lipoyl-carrier protein E2 <=> [Lipoyl-carrier protein E2]-N6-octanoyl-L-lysine + Acyl-carrier protein (R12427, EC 2.3.1.181). Catalysed by lipoyl(octanoyl) transferase: lipB (F3W81_09470).
2. [Lipoyl-carrier protein E2]-N6-octanoyl-L-lysine => Enzyme N6-(dihydrolipoyl)lysine. [Lipoyl-carrier protein E2]-N6-octanoyl-L-lysine + [Fe-S] cluster scaffold protein carrying a [4Fe-4S]2+ cluster + 2 S-Adenosyl-L-methionine + 2 Reduced [2Fe-2S] ferredoxin + 8 H+ <=> Enzyme N6-(dihydrolipoyl)lysine + [Fe-S] cluster scaffold protein + 2 Hydrogen sulfide + 4 Fe2+ + 2 L-Methionine + 2 5'-Deoxyadenosine + 2 Oxidized [2Fe-2S] ferredoxin (R12423, EC 2.8.1.8). Catalysed by lipoyl synthase: lipA (F3W81_03430).
3. From the substrate of step 1: Octanoyl-[acp] => [Glycine cleavage system H]-N6-octanoyl-L-lysine. Octanoyl-[acp] + Glycine cleavage system H <=> [Glycine cleavage system H]-N6-octanoyl-L-lysine + Acyl-carrier protein (R12428, EC 2.3.1.181). Catalysed by lipoyl(octanoyl) transferase: lipB.
4. [Glycine cleavage system H]-N6-octanoyl-L-lysine => Dihydrolipoylprotein. [Glycine cleavage system H]-N6-octanoyl-L-lysine + [Fe-S] cluster scaffold protein carrying a [4Fe-4S]2+ cluster + 2 S-Adenosyl-L-methionine + 2 Reduced [2Fe-2S] ferredoxin + 8 H+ <=> Dihydrolipoylprotein + [Fe-S] cluster scaffold protein + 2 Hydrogen sulfide + 4 Fe2+ + 2 L-Methionine + 2 5'-Deoxyadenosine + 2 Oxidized [2Fe-2S] ferredoxin (R12424, EC 2.8.1.8). Catalysed by lipoyl synthase: lipA.

[Glutathione biosynthesis, glutamate => glutathione (module M00118, complete in this genome)]
1. L-Glutamate => gamma-L-Glutamyl-L-cysteine. ATP + L-Glutamate + L-Cysteine <=> ADP + Orthophosphate + gamma-L-Glutamyl-L-cysteine (R00894, EC 6.3.2.2). Catalysed by glutamate---cysteine ligase: F3W81_19980.
2. gamma-L-Glutamyl-L-cysteine => Glutathione. ATP + gamma-L-Glutamyl-L-cysteine + Glycine <=> ADP + Orthophosphate + Glutathione (R00497, EC 6.3.2.3). Catalysed by glutathione synthase: gshB (F3W81_10650).

[Cobalamin biosynthesis, anaerobic, uroporphyrinogen III => sirohydrochlorin => cobyrinate a,c-diamide (module M00924, partly present)]
1. Uroporphyrinogen III => Precorrin 2. 2 S-Adenosyl-L-methionine + Uroporphyrinogen III <=> 2 S-Adenosyl-L-homocysteine + Precorrin 2 (R03194, EC 2.1.1.107). Catalysed by uroporphyrin-III C-methyltransferase / precorrin-2 dehydrogenase / sirohydrochlorin ferrochelatase: F3W81_07000, cobA (F3W81_09605); uroporphyrin-III C-methyltransferase: cobA (F3W81_02625).
2. Precorrin 2 => Sirohydrochlorin. Precorrin 2 + NAD+ <=> Sirohydrochlorin + NADH + H+ (R03947, EC 1.3.1.76). Catalysed by uroporphyrin-III C-methyltransferase / precorrin-2 dehydrogenase / sirohydrochlorin ferrochelatase: F3W81_07000, cobA.
3. Sirohydrochlorin => Cobalt-sirohydrochlorin. Sirohydrochlorin + Cobalt ion <=> Cobalt-sirohydrochlorin + 2 H+ (R05807, EC 4.99.1.3). Catalysed by sirohydrochlorin cobaltochelatase: F3W81_12750.
4. Cobalt-sirohydrochlorin => Cobalt-factor III. Cobalt-sirohydrochlorin + S-Adenosyl-L-methionine <=> Cobalt-factor III + S-Adenosyl-L-homocysteine (R05808, EC 2.1.1.151). Catalysed by precorrin-2/cobalt-factor-2 C20-methyltransferase: cobI (F3W81_12735).
5. Cobalt-factor III => Cobalt-precorrin 4. S-Adenosyl-L-methionine + Cobalt-factor III + Reduced acceptor <=> S-Adenosyl-L-homocysteine + Cobalt-precorrin 4 + Acceptor (R11580, EC 2.1.1.272). Catalysed by cobalt-precorrin 5A hydrolase / cobalt-factor III methyltransferase / precorrin-3B C17-methyltransferase: cobJ (F3W81_12730).
6. Cobalt-precorrin 4 => Cobalt-precorrin 5A. Cobalt-precorrin 4 + S-Adenosyl-L-methionine <=> Cobalt-precorrin 5A + S-Adenosyl-L-homocysteine (R05810, EC 2.1.1.271). Catalysed by precorrin-4/cobalt-precorrin-4 C11-methyltransferase: cobM (F3W81_12725).
7. Cobalt-precorrin 5A => Cobalt-precorrin 5B. Cobalt-precorrin 5A + H2O <=> Cobalt-precorrin 5B + Acetaldehyde (R07772, EC 3.7.1.12). Catalysed by cobalt-precorrin 5A hydrolase / cobalt-factor III methyltransferase / precorrin-3B C17-methyltransferase: cobJ.
8. Cobalt-precorrin 5B => Cobalt-precorrin 6. Cobalt-precorrin 5B + S-Adenosyl-L-methionine <=> Cobalt-precorrin 6 + S-Adenosyl-L-homocysteine (R07773, EC 2.1.1.195). Catalysed by cobalt-precorrin-5B (C1)-methyltransferase: F3W81_02630.
9. Cobalt-precorrin 6 => Cobalt-dihydro-precorrin 6. Cobalt-precorrin 6 + NADH + H+ <=> Cobalt-dihydro-precorrin 6 + NAD+ (R05812, EC 1.3.1.106). Catalysed by precorrin-6A/cobalt-precorrin-6A reductase: F3W81_02635.
10. Cobalt-dihydro-precorrin 6 => Cobalt-precorrin 7. Cobalt-dihydro-precorrin 6 + S-Adenosyl-L-methionine <=> Cobalt-precorrin 7 + S-Adenosyl-L-homocysteine + CO2 (R07774, EC 2.1.1.196). Catalysed by precorrin-6B C5,15-methyltransferase / cobalt-precorrin-6B C5,C15-methyltransferase: cbiE (F3W81_12740).
11. Cobalt-precorrin 7 => Cobalt-precorrin 8. Cobalt-precorrin 7 + S-Adenosyl-L-methionine <=> Cobalt-precorrin 8 + S-Adenosyl-L-homocysteine (R07775, EC 2.1.1.289). Catalysed by precorrin-6B C5,15-methyltransferase / cobalt-precorrin-6B C5,C15-methyltransferase: cbiE.
12. Cobalt-precorrin 8 <=> Cobyrinate (R05814, EC 5.4.99.60). Catalysed by precorrin-8X/cobalt-precorrin-8 methylmutase: F3W81_12745.
13. Cobyrinate => Cob(II)yrinate a,c diamide. Cobyrinate + 2 L-Glutamine + 2 ATP + 2 H2O <=> Cob(II)yrinate a,c diamide + 2 L-Glutamate + 2 ADP + 2 Orthophosphate (R05815, EC 6.3.5.11). Catalysed by cobyrinic acid a,c-diamide synthase: F3W81_02620.

[Heme biosynthesis, plants and bacteria, glutamate => heme (module M00121, partly present)]
1. L-Glutamate => L-Glutamyl-tRNA(Glu). tRNA(Glu) + L-Glutamate + ATP <=> L-Glutamyl-tRNA(Glu) + Diphosphate + AMP (R05578, EC 6.1.1.17). Catalysed by glutamyl-tRNA synthetase: F3W81_02895, F3W81_12465.
2. L-Glutamyl-tRNA(Glu) => (S)-4-Amino-5-oxopentanoate. Reaction R04109. No gene is listed for this step.
3. (S)-4-Amino-5-oxopentanoate => 5-Aminolevulinate. Reaction R02272. No gene is listed for this step.
4. 5-Aminolevulinate => Porphobilinogen. 2 5-Aminolevulinate <=> Porphobilinogen + 2 H2O (R00036, EC 4.2.1.24). Catalysed by porphobilinogen synthase: hemB (F3W81_04665).
5. Porphobilinogen => Hydroxymethylbilane. 4 Porphobilinogen + H2O <=> Hydroxymethylbilane + 4 Ammonia (R00084, EC 2.5.1.61). Catalysed by hydroxymethylbilane synthase: hemC (F3W81_17410).
6. Hydroxymethylbilane => Uroporphyrinogen III. Hydroxymethylbilane <=> Uroporphyrinogen III + H2O (R03165, EC 4.2.1.75). Catalysed by uroporphyrinogen-III synthase: F3W81_14950.
7. Uroporphyrinogen III => Coproporphyrinogen III. Uroporphyrinogen III <=> Coproporphyrinogen III + 4 CO2 (R03197, EC 4.1.1.37). Catalysed by uroporphyrinogen decarboxylase: F3W81_17405.
8. Coproporphyrinogen III => Protoporphyrinogen IX. Coproporphyrinogen III + Oxygen <=> Protoporphyrinogen IX + 2 CO2 + 2 H2O (R03220, EC 1.3.3.3). Catalysed by coproporphyrinogen III oxidase: hemF (F3W81_17395). Alternatively: Coproporphyrinogen III + 2 S-Adenosyl-L-methionine <=> Protoporphyrinogen IX + 2 CO2 + 2 L-Methionine + 2 5'-Deoxyadenosine (R06895, EC 1.3.98.3). Catalysed by oxygen-independent coproporphyrinogen III oxidase: hemN (F3W81_17310).
9. Protoporphyrinogen IX => Protoporphyrin. Protoporphyrinogen IX + 3 Acceptor <=> Protoporphyrin + 3 Reduced acceptor (R12605, EC 1.3.99.-). Catalysed by protoporphyrinogen IX oxidase: hemJ (F3W81_15110).
10. Protoporphyrin => Heme. Protoporphyrin + Fe2+ <=> Heme + 2 H+ (R00310, EC 4.98.1.1). Catalysed by protoporphyrin/coproporphyrin ferrochelatase: F3W81_15270.

[Cobalamin biosynthesis, aerobic, uroporphyrinogen III => precorrin 2 => cobyrinate a,c-diamide (module M00925, partly present)]
1. Uroporphyrinogen III => Precorrin 2. Reaction R03194 (F3W81_07000, cobA), as in step 1 of module M00924.
2. Precorrin 2 => Precorrin 3A. S-Adenosyl-L-methionine + Precorrin 2 <=> S-Adenosyl-L-homocysteine + Precorrin 3A + H+ (R03948, EC 2.1.1.130). Catalysed by precorrin-2/cobalt-factor-2 C20-methyltransferase: cobI.
3. Precorrin 3A => Precorrin 3B. Reaction R05217. No gene is listed for this step.
4. Precorrin 3B => Precorrin 4. S-Adenosyl-L-methionine + Precorrin 3B <=> S-Adenosyl-L-homocysteine + Precorrin 4 (R05180, EC 2.1.1.131). Catalysed by cobalt-precorrin 5A hydrolase / cobalt-factor III methyltransferase / precorrin-3B C17-methyltransferase: cobJ.
5. Precorrin 4 => Precorrin 5. S-Adenosyl-L-methionine + Precorrin 4 <=> S-Adenosyl-L-homocysteine + Precorrin 5 (R05181, EC 2.1.1.133). Catalysed by precorrin-4/cobalt-precorrin-4 C11-methyltransferase: cobM.
6. Precorrin 5 => Precorrin 6X. Reaction R05219. No gene is listed for this step.
7. Precorrin 6X => Precorrin 6Y. Precorrin 6Y + NADP+ <=> Precorrin 6X + NADPH + H+ (R05150, EC 1.3.1.54). Catalysed by precorrin-6A/cobalt-precorrin-6A reductase: F3W81_02635.
8. Precorrin 6Y => Precorrin 8X. 2 S-Adenosyl-L-methionine + Precorrin 6Y <=> 2 S-Adenosyl-L-homocysteine + Precorrin 8X + CO2 (R05149, EC 2.1.1.132). Catalysed by precorrin-6B C5,15-methyltransferase / cobalt-precorrin-6B C5,C15-methyltransferase: cbiE.
9. Precorrin 8X <=> Hydrogenobyrinate (R05177, EC 5.4.99.61). Catalysed by precorrin-8X/cobalt-precorrin-8 methylmutase: F3W81_12745.
10. Hydrogenobyrinate => Hydrogenobyrinate a,c diamide. Hydrogenobyrinate + 2 L-Glutamine + 2 ATP + 2 H2O <=> Hydrogenobyrinate a,c diamide + 2 Orthophosphate + 2 L-Glutamate + 2 ADP (R05224, EC 6.3.5.9). Catalysed by cobyrinic acid a,c-diamide synthase: F3W81_02620.
11. Hydrogenobyrinate a,c diamide => Cob(II)yrinate a,c diamide. Hydrogenobyrinate a,c diamide + Cobalt ion + ATP + H2O <=> Cob(II)yrinate a,c diamide + Orthophosphate + ADP + H+ (R05227, EC 6.6.1.2). Catalysed by cobaltochelatase CobN: cobN (F3W81_12810); cobaltochelatase CobS: cobS (F3W81_07545); cobaltochelatase CobT: cobT (F3W81_07560).

[Riboflavin biosynthesis, plants and bacteria, GTP => riboflavin/FMN/FAD (module M00125, partly present)]
1. GTP => 2,5-Diamino-6-(5-phospho-D-ribosylamino)pyrimidin-4(3H)-one. GTP + 4 H2O <=> Formate + 2,5-Diamino-6-(5-phospho-D-ribosylamino)pyrimidin-4(3H)-one + 2 Orthophosphate (R00425, EC 3.5.4.25). Catalysed by GTP cyclohydrolase II: ribA (F3W81_16070); 3,4-dihydroxy 2-butanone 4-phosphate synthase / GTP cyclohydrolase II: F3W81_03105, ribB (F3W81_08100).
2. 2,5-Diamino-6-(5-phospho-D-ribosylamino)pyrimidin-4(3H)-one => 5-Amino-6-(5'-phosphoribosylamino)uracil. 2,5-Diamino-6-(5-phospho-D-ribosylamino)pyrimidin-4(3H)-one + H2O <=> 5-Amino-6-(5'-phosphoribosylamino)uracil + Ammonia (R03459, EC 3.5.4.26). Catalysed by diaminohydroxyphosphoribosylaminopyrimidine deaminase / 5-amino-6-(5-phosphoribosylamino)uracil reductase: ribD (F3W81_08130).
3. 5-Amino-6-(5'-phosphoribosylamino)uracil => 5-Amino-6-(5'-phospho-D-ribitylamino)uracil. 5-Amino-6-(5'-phospho-D-ribitylamino)uracil + NADP+ <=> 5-Amino-6-(5'-phosphoribosylamino)uracil + NADPH + H+ (R03458, EC 1.1.1.193). Catalysed by diaminohydroxyphosphoribosylaminopyrimidine deaminase / 5-amino-6-(5-phosphoribosylamino)uracil reductase: ribD.
4. 5-Amino-6-(5'-phospho-D-ribitylamino)uracil => 5-Amino-6-(1-D-ribitylamino)uracil. Reaction R07280. No gene is listed for this step.
5. New starting compound: D-Ribulose 5-phosphate => L-3,4-Dihydroxybutan-2-one 4-phosphate. D-Ribulose 5-phosphate <=> L-3,4-Dihydroxybutan-2-one 4-phosphate + Formate (R07281, EC 4.1.99.12). Catalysed by 3,4-dihydroxy 2-butanone 4-phosphate synthase / GTP cyclohydrolase II: F3W81_03105, ribB.
6. 5-Amino-6-(1-D-ribitylamino)uracil + L-3,4-Dihydroxybutan-2-one 4-phosphate => 6,7-Dimethyl-8-(D-ribityl)lumazine. 5-Amino-6-(1-D-ribitylamino)uracil + L-3,4-Dihydroxybutan-2-one 4-phosphate <=> 6,7-Dimethyl-8-(D-ribityl)lumazine + 2 H2O + Orthophosphate (R04457, EC 2.5.1.78). Catalysed by 6,7-dimethyl-8-ribityllumazine synthase: F3W81_08095, F3W81_08320.
7. 6,7-Dimethyl-8-(D-ribityl)lumazine => Riboflavin. 2 6,7-Dimethyl-8-(D-ribityl)lumazine <=> Riboflavin + 5-Amino-6-(1-D-ribitylamino)uracil (R00066, EC 2.5.1.9). Catalysed by riboflavin synthase: F3W81_08110.
8. Riboflavin => FMN. ATP + Riboflavin <=> ADP + FMN (R00549, EC 2.7.1.26). Catalysed by riboflavin kinase / FMN adenylyltransferase: F3W81_00715.
9. FMN => FAD. ATP + FMN <=> Diphosphate + FAD (R00161, EC 2.7.7.2). Catalysed by riboflavin kinase / FMN adenylyltransferase: F3W81_00715.
